Organism: Rattus norvegicus
Category: Metabolic
Propagated by homology from PW024382

Summary:
A triglyceride (TG, triacylglycerol, TAG, or triacylglyceride) is an ester derived from glycerol and three fatty acids. Triglycerides are the main constituents of body fat in humans and other animals, as well as vegetable fat. They are also present in the blood to enable the bidirectional transference of adipose fat and blood glucose from the liver, and are a major component of human skin oils. (Wikipedia) De novo biosynthesis of triglycerides is also known as the phosphatidic acid pathway, and it is mainly associated with the liver and adipose tissue. All membrane-localized enzymes are coloured dark green in the image. First, dihydroxyacetone phosphate (or glycerone phosphate) from glycolysis is used by the cytosolic enzyme glycerol-3-phosphate dehydrogenase [NAD(+)] to synthesize sn-glycerol 3-phosphate. Second, the mitochondrial outer membrane enzyme glycerol-3-phosphate acyltransferase esterifies an acyl-group to the sn-1 position of sn-glycerol 3-phosphate to form 1-acyl-sn-glycerol 3-phosphate (lysophosphatidic acid or LPA). The next three steps are localized to the endoplasmic reticulum membrane. The enzyme 1-acyl-sn-glycerol-3-phosphate acyltransferase converts LPA into phosphatidic acid (1,2-diacyl-sn-glycerol 3-phosphate) by esterifying an acyl-group to the sn-2 position of the glycerol backbone. Next, magnesium-dependent phosphatidate phosphatase catalyzes the conversion of phosphatidic acid into diacylglycerol. Last, the enzyme diacylglycerol O-acyltransferase synthesizes triacylglycerol from diacylglycerol and a fatty acyl-CoA.

Proteins:
Glycerol-3-phosphate dehydrogenase [NAD(+)], cytoplasmic (Gpd1, Q5I0F4)

Metabolites:
Coenzyme A; DG(22:1(13Z)/14:1(9Z)/0:0); Dihydroxyacetone phosphate; Eicosatetraenoyl-CoA; Erucoyl-CoA; Glycerol 3-phosphate; Hydrogen Ion; LysoPA(22:1(13Z)/0:0); Myristoleoyl-CoA; NAD; NADH; PA(22:1(13Z)/14:1(9Z)); Phosphate; TG(22:1(13Z)/14:1(9Z)/20:4(8Z,11Z,14Z,17Z)); Water

Reactions among these elements:
1. Dihydroxyacetone phosphate + NADH => Glycerol 3-phosphate + NAD; enzyme: Glycerol-3-phosphate dehydrogenase [NAD(+)], cytoplasmic
2. Erucoyl-CoA + Glycerol 3-phosphate => Coenzyme A + LysoPA(22:1(13Z)/0:0); enzyme: Glycerol-3-phosphate acyltransferase (Gpat2)
3. LysoPA(22:1(13Z)/0:0) + Myristoleoyl-CoA => Coenzyme A + PA(22:1(13Z)/14:1(9Z)); enzyme: 1-Acyl-sn-glycerol-3-phosphate acyltransferase
4. PA(22:1(13Z)/14:1(9Z)) + Water => DG(22:1(13Z)/14:1(9Z)/0:0) + Phosphate; enzyme: Phosphatidate phosphatase
5. DG(22:1(13Z)/14:1(9Z)/0:0) + Eicosatetraenoyl-CoA => TG(22:1(13Z)/14:1(9Z)/20:4(8Z,11Z,14Z,17Z)) + Coenzyme A; enzyme: Diacylglycerol O-acyltransferase

Pathway: De Novo Triacylglycerol Biosynthesis TG(22:1(13Z)/14:1(9Z)/20:4(8Z,11Z,14Z,17Z)) (PW173999)